ubiquinol-9 biosynthesis (prokaryotic) in an organism or community that the file does not name
Subsystem of TRUNC_050 (petemeng/metagenomics-best-practices), a genome-scale metabolic model of an organism or community that the file does not name. It holds 13 reactions and 2 genes.

reaction | equation | compartment | EC | gene rule | PMID
rxn03391 | S-Adenosyl-L-methionine + 2-Hexaprenyl-6-methoxy-1,4-benzoquinone -> H+ + S-Adenosyl-homocysteine + 2-Hexaprenyl-3-methyl-6-methoxy-1,4-benzoquinone | cytosol | 2.1.1.201 | TRUNC_050__k141_40894_32 | -
S-adenosyl-L-methionine:3-(all-trans-octaprenyl)benzene-1,2-diol 2-O-methyltransferase | S-Adenosyl-L-methionine + 2-Octaprenyl-6-hydroxyphenol <-> H+ + S-Adenosyl-homocysteine + 2-Octaprenyl-6-methoxyphenol | cytosol | 2.1.1.222 | TRUNC_050__k141_20443_12 | -
S-adenosyl-L-methionine:2-nonaprenyl-3-methyl-5-hydroxy-6-methoxy-1,4-benzoquinone 3-O-methyltransferase | S-Adenosyl-L-methionine + 3-Demethylubiquinone-9 <-> S-Adenosyl-homocysteine + Ubiquinone-9 | cytosol | 2.1.1.64 | TRUNC_050__k141_20443_12 | -
5-demethylubiquinone-8 methyltransferase | S-Adenosyl-L-methionine + 2-Octaprenyl-3-methyl-5-hydroxy-6-methoxy-1,4-benzoquinol <-> H+ + S-Adenosyl-homocysteine + Ubiquinol-8 | cytosol | 2.1.1.64 | TRUNC_050__k141_20443_12 | -
3-demethylubiquinone-9 3-o-methyltransferase | S-Adenosyl-L-methionine + 2-Octaprenyl-3-methyl-5-hydroxy-6-methoxy-1,4-benzoquinone <-> H+ + S-Adenosyl-homocysteine + Ubiquinone-8 | cytosol | 2.1.1.64 | TRUNC_050__k141_20443_12 | -
S-adenosyl-L-methionine:3-polyprenylcatechol 1-O-methyltransferase | S-Adenosyl-L-methionine + 3-Polyprenylcatechol <-> H+ + S-Adenosyl-homocysteine + 2-Polyprenyl-6-methoxyphenol | cytosol | 2.1.1.222 | TRUNC_050__k141_20443_12 | -
R08781 | S-Adenosyl-L-methionine + 2-Polyprenyl-3-methyl-5-hydroxy-6-methoxy-1,4-benzoquinone <-> H+ + S-Adenosyl-homocysteine + Q | cytosol | 2.1.1.64 | TRUNC_050__k141_20443_12 | -
rxn03397_c0 | S-Adenosyl-L-methionine + 2-Octaprenyl-6-methoxy-1,4-benzoquinone -> H+ + S-Adenosyl-homocysteine + 2-Octaprenyl-3-methyl-6-methoxy-1,4-benzoquinone | cytosol | 2.1.1.201 | TRUNC_050__k141_40894_32 | -
rxn03894 | 4-Hydroxybenzoate + all-trans-Hexaprenyl diphosphate -> H+ + PPi + 3-Hexaprenyl-4-hydroxybenzoate | cytosol | 2.5.1.39 | - | -
solanesyl-diphosphate:4-hydroxybenzoate nonaprenyltransferase | 4-Hydroxybenzoate + Solanesyl diphosphate -> H+ + PPi + Nonaprenyl-4-hydroxybenzoate | cytosol | 2.5.1.39 | - | -
Phenylacrylic acid decarboxylase | H+ + Nonaprenyl-4-hydroxybenzoate -> CO2 + 2-nonaprenylphenol | cytosol | 4.1.1.98 | - | -
2-Octaprenyl-6-methoxy-benzoquinol methylase | S-Adenosyl-L-methionine + 2-Octaprenyl-6-methoxy-1,4-benzoquinol -> H+ + S-Adenosyl-homocysteine + 2-Octaprenyl3-methyl-6-methoxy- 1,4-benzoquinol | cytosol | 2.1.1.201 | TRUNC_050__k141_40894_32 | -
R08774 | S-Adenosyl-L-methionine + 2-Polyprenyl-6-methoxy-1,4-benzoquinone -> H+ + S-Adenosyl-homocysteine + 2-Polyprenyl-3-methyl-6-methoxy-1,4-benzoquinone | cytosol | 2.1.1.201 | TRUNC_050__k141_40894_32 | -